Path2Models BMID000000142839: Xylene degradation
Organism: Bacillus amyloliquefaciens Y2
1 reaction and 1 gene.
The model assigns no subsystems; reactions are grouped by the KEGG pathway of their KEGG reaction, so a group may be only a fragment of its pathway. Arrows are two-way because the pipeline did not curate directions.

1. 2-Hydroxy-5-methyl-cis,cis-muconate 2-Oxo-5-methyl-cis-muconate isomerase, EC 5.3.2.-
   2-Hydroxy-5-methyl-cis,cis-muconate <=> 5-methyl-2-oxo-3-hexene-1,6-dioate  (intracellular)
   Genes: MUS_4125
   KEGG R05389